Microbial metabolism in diverse environments - Lysinibacillus sphaericus (part 1 of 2)
KEGG pathway lsp01120
Organism: Lysinibacillus sphaericus (Prokaryotes > Bacteria > Bacilli > Lysinibacillus)
The steps and any description are KEGG's general ones. This genome's genes are matched to them by orthology.
Class: Pathway map

Pentose phosphate pathway, non-oxidative phase, fructose-6P => ribose-5P (module M00007, complete in this genome):
(1) D-Fructose 6-phosphate + D-Glyceraldehyde 3-phosphate <=> D-Erythrose 4-phosphate + D-Xylulose 5-phosphate (R01067, EC 2.2.1.1). Catalysed by transketolase: Bsph_1690.
(2) D-Erythrose 4-phosphate + D-Fructose 6-phosphate <=> Sedoheptulose 7-phosphate + D-Glyceraldehyde 3-phosphate. Sedoheptulose 7-phosphate + D-Glyceraldehyde 3-phosphate <=> D-Erythrose 4-phosphate + D-Fructose 6-phosphate (R08575, EC 2.2.1.2). Catalysed by transaldolase: Bsph_0983.
(3) Sedoheptulose 7-phosphate + D-Glyceraldehyde 3-phosphate <=> D-Ribose 5-phosphate + D-Xylulose 5-phosphate (R01641, EC 2.2.1.1). Catalysed by transketolase: Bsph_1690.
(4) D-Xylulose 5-phosphate <=> D-Ribulose 5-phosphate. D-Ribulose 5-phosphate <=> D-Xylulose 5-phosphate (R01529, EC 5.1.3.1). Catalysed by ribulose-phosphate 3-epimerase: Bsph_1495.
(5) D-Ribulose 5-phosphate <=> D-Ribose 5-phosphate. D-Ribose 5-phosphate <=> D-Ribulose 5-phosphate (R01056, EC 5.3.1.6). Catalysed by ribose 5-phosphate isomerase B: Bsph_1002.

Assimilatory sulfate reduction, sulfate => H2S (module M00176, complete in this genome):
(1) Sulfate <=> Adenylyl sulfate. ATP + Sulfate <=> Diphosphate + Adenylyl sulfate (R00529, EC 2.7.7.4). Catalysed by sulfate adenylyltransferase: Bsph_0600.
(2) Adenylyl sulfate <=> 3'-Phosphoadenylyl sulfate. ATP + Adenylyl sulfate <=> ADP + 3'-Phosphoadenylyl sulfate (R00509, EC 2.7.1.25). Catalysed by adenylylsulfate kinase: Bsph_0601.
(3) 3'-Phosphoadenylyl sulfate <=> Sulfite. Thioredoxin + 3'-Phosphoadenylyl sulfate <=> Thioredoxin disulfide + Sulfite + Adenosine 3',5'-bisphosphate (R02021, EC 1.8.4.8). Catalysed by phosphoadenosine phosphosulfate reductase: Bsph_0598.
(4) Sulfite <=> Hydrogen sulfide. Hydrogen sulfide + 3 NADP+ + 3 H2O <=> Sulfite + 3 NADPH + 3 H+ (R00858, EC 1.8.1.2). Catalysed by sulfite reductase (NADPH) flavoprotein alpha-component: Bsph_0592; sulfite reductase (NADPH) hemoprotein beta-component: Bsph_0593.

Reductive pentose phosphate cycle (Calvin cycle) (module M00165, partly present):
(1) CO2 + D-Ribulose 1,5-bisphosphate <=> 3-Phospho-D-glycerate. Reaction R00024. No gene is listed for this step.
(2) 3-Phospho-D-glycerate <=> 3-Phospho-D-glyceroyl phosphate. ATP + 3-Phospho-D-glycerate <=> ADP + 3-Phospho-D-glyceroyl phosphate (R01512, EC 2.7.2.3). Catalysed by phosphoglycerate kinase: Bsph_0465.
(3) 3-Phospho-D-glyceroyl phosphate <=> D-Glyceraldehyde 3-phosphate. D-Glyceraldehyde 3-phosphate + Orthophosphate + NAD+ <=> 3-Phospho-D-glyceroyl phosphate + NADH + H+ (R01061, EC 1.2.1.12). Catalysed by glyceraldehyde 3-phosphate dehydrogenase (phosphorylating): Bsph_0464.
(4) D-Glyceraldehyde 3-phosphate <=> Glycerone phosphate (R01015, EC 5.3.1.1). Catalysed by triosephosphate isomerase (TIM): Bsph_0466.
(5) D-Glyceraldehyde 3-phosphate + Glycerone phosphate <=> D-Fructose 1,6-bisphosphate. D-Fructose 1,6-bisphosphate <=> Glycerone phosphate + D-Glyceraldehyde 3-phosphate (R01068, EC 4.1.2.13). Catalysed by fructose-bisphosphate aldolase, class II: Bsph_0982.
(6) D-Fructose 1,6-bisphosphate <=> D-Fructose 6-phosphate. D-Fructose 1,6-bisphosphate + H2O <=> D-Fructose 6-phosphate + Orthophosphate (R00762, EC 3.1.3.11). Catalysed by fructose-1,6-bisphosphatase II: Bsph_0985.
(7) D-Fructose 6-phosphate + D-Glyceraldehyde 3-phosphate <=> D-Erythrose 4-phosphate + D-Xylulose 5-phosphate. Reaction R01067 (Bsph_1690), as in step 1 of module M00007.
(8) D-Erythrose 4-phosphate + Glycerone phosphate <=> Sedoheptulose 1,7-bisphosphate. Sedoheptulose 1,7-bisphosphate <=> Glycerone phosphate + D-Erythrose 4-phosphate (R01829, EC 4.1.2.13). Catalysed by fructose-bisphosphate aldolase, class II: Bsph_0982.
(9) From the product of step 7: D-Erythrose 4-phosphate + D-Fructose 6-phosphate <=> Sedoheptulose 7-phosphate + D-Glyceraldehyde 3-phosphate. Reaction R08575 (Bsph_0983), as in step 2 of module M00007.
(10) From the product of step 8: Sedoheptulose 1,7-bisphosphate <=> Sedoheptulose 7-phosphate. Reaction R01845. No gene is listed for this step.
(11) Sedoheptulose 7-phosphate + D-Glyceraldehyde 3-phosphate <=> D-Ribose 5-phosphate + D-Xylulose 5-phosphate. Reaction R01641 (Bsph_1690), as in step 3 of module M00007.
(12) D-Ribose 5-phosphate <=> D-Ribulose 5-phosphate. Reaction R01056 (Bsph_1002), as in step 5 of module M00007.
(13) From the product of step 11: D-Xylulose 5-phosphate <=> D-Ribulose 5-phosphate. Reaction R01529 (Bsph_1495), as in step 4 of module M00007.
(14) D-Ribulose 5-phosphate <=> D-Ribulose 1,5-bisphosphate. Reaction R01523. No gene is listed for this step.

Reductive citrate cycle (Arnon-Buchanan cycle) (module M00173, partly present):
(1) Acetyl-CoA <=> Pyruvate. 2 Reduced ferredoxin + Acetyl-CoA + CO2 + 2 H+ <=> 2 Oxidized ferredoxin + Pyruvate + CoA (R01196, EC 1.2.7.11). Catalysed by 2-oxoglutarate/2-oxoacid ferredoxin oxidoreductase subunit alpha: korA (Bsph_1641); 2-oxoglutarate/2-oxoacid ferredoxin oxidoreductase subunit beta: korB (Bsph_1642).
(2) Pyruvate <=> Phosphoenolpyruvate. Reaction R00199 or R00206. No gene is listed for this step.
(3) Phosphoenolpyruvate <=> Oxaloacetate. Reaction R00345. No gene is listed for this step.
- Alternative to steps 2-3: Pyruvate <=> Oxaloacetate. ATP + Pyruvate + HCO3- <=> ADP + Orthophosphate + Oxaloacetate (R00344, EC 6.4.1.1). Catalysed by pyruvate carboxylase: Bsph_1392.
(4) Oxaloacetate <=> (S)-Malate. (S)-Malate + NAD+ <=> Oxaloacetate + NADH + H+ (R00342, EC 1.1.1.37). Catalysed by malate dehydrogenase: Bsph_2109, Bsph_4120.
(5) (S)-Malate <=> Fumarate. (S)-Malate <=> Fumarate + H2O (R01082, EC 4.2.1.2). Catalysed by fumarate hydratase, class I: Bsph_0300; fumarate hydratase, class II: Bsph_2397.
(6) Fumarate <=> Succinate. Quinone + Succinate <=> Hydroquinone + Fumarate (R02164, EC 1.3.5.1). Catalysed by succinate dehydrogenase flavoprotein subunit: Bsph_4053; succinate dehydrogenase iron-sulfur subunit: Bsph_4052; succinate dehydrogenase cytochrome b subunit: Bsph_4054.
(7) Succinate <=> Succinyl-CoA. ATP + Succinate + CoA <=> ADP + Orthophosphate + Succinyl-CoA (R00405, EC 6.2.1.5). Catalysed by succinyl-CoA synthetase alpha subunit: Bsph_1538; succinyl-CoA synthetase beta subunit: Bsph_1537.
(8) Succinyl-CoA <=> 2-Oxoglutarate. 2 Reduced ferredoxin + Succinyl-CoA + CO2 + 2 H+ <=> 2 Oxidized ferredoxin + 2-Oxoglutarate + CoA (R01197, EC 1.2.7.11, 1.2.7.3). Catalysed by 2-oxoglutarate/2-oxoacid ferredoxin oxidoreductase subunit alpha: korA; 2-oxoglutarate/2-oxoacid ferredoxin oxidoreductase subunit beta: korB.
(9) 2-Oxoglutarate <=> Isocitrate. Isocitrate + NADP+ <=> 2-Oxoglutarate + CO2 + NADPH + H+ (R00267, EC 1.1.1.42). Catalysed by isocitrate dehydrogenase: Bsph_4121.
(10) Isocitrate <=> cis-Aconitate. Isocitrate <=> cis-Aconitate + H2O (R01900, EC 4.2.1.3). Catalysed by aconitate hydratase: Bsph_3053.
(11) cis-Aconitate <=> Citrate. Citrate <=> cis-Aconitate + H2O (R01325, EC 4.2.1.3). Catalysed by aconitate hydratase: Bsph_3053.
(12) Citrate <=> (3S)-Citryl-CoA. Reaction R01322. No gene is listed for this step.
(13) (3S)-Citryl-CoA <=> Oxaloacetate + Acetyl-CoA. Reaction R00354. No gene is listed for this step.

Pentose phosphate pathway (Pentose phosphate cycle) (module M00004, partly present):
(1) beta-D-Glucose 6-phosphate <=> D-Glucono-1,5-lactone 6-phosphate. Reaction R02736 or R10907. No gene is listed for this step.
(2) D-Glucono-1,5-lactone 6-phosphate <=> 6-Phospho-D-gluconate. Reaction R02035. No gene is listed for this step.
(3) 6-Phospho-D-gluconate <=> D-Ribulose 5-phosphate. 6-Phospho-D-gluconate + NADP+ <=> D-Ribulose 5-phosphate + CO2 + NADPH + H+ (R01528, EC 1.1.1.44). Catalysed by 6-phosphogluconate dehydrogenase: Bsph_4720. Alternatively: 6-Phospho-D-gluconate + NAD+ <=> D-Ribulose 5-phosphate + CO2 + NADH + H+ (R10221, EC 1.1.1.343). Catalysed by 6-phosphogluconate dehydrogenase: Bsph_4720.
(4) D-Ribulose 5-phosphate <=> D-Xylulose 5-phosphate. Reaction R01529 (Bsph_1495), as in step 4 of module M00007.
(5) From the product of step 3: D-Ribulose 5-phosphate <=> D-Ribose 5-phosphate. Reaction R01056 (Bsph_1002), as in step 5 of module M00007.
(6) D-Ribose 5-phosphate + D-Xylulose 5-phosphate <=> Sedoheptulose 7-phosphate + D-Glyceraldehyde 3-phosphate. Reaction R01641 (Bsph_1690), as in step 3 of module M00007.
(7) Sedoheptulose 7-phosphate + D-Glyceraldehyde 3-phosphate <=> D-Erythrose 4-phosphate + D-Fructose 6-phosphate. Reaction R08575 (Bsph_0983), as in step 2 of module M00007.
(8) D-Erythrose 4-phosphate + D-Xylulose 5-phosphate <=> D-Fructose 6-phosphate + D-Glyceraldehyde 3-phosphate. Reaction R01067 (Bsph_1690), as in step 1 of module M00007.
(9) D-Fructose 6-phosphate <=> alpha-D-Glucose 6-phosphate. Reaction R13199. No gene is listed for this step.
(10) alpha-D-Glucose 6-phosphate <=> beta-D-Glucose 6-phosphate. Reaction R02739. No gene is listed for this step.

Methylcitrate cycle (module M00982, partly present):
(1) Oxaloacetate + Propanoyl-CoA <=> 2-Methylcitrate. Reaction R00931. No gene is listed for this step.
(2) 2-Methylcitrate <=> 2-Methyl-trans-aconitate. Reaction R11263. No gene is listed for this step.
(3) 2-Methyl-trans-aconitate <=> (Z)-But-2-ene-1,2,3-tricarboxylate. Reaction R11264. No gene is listed for this step.
- Alternative to steps 2-3: 2-Methylcitrate <=> (Z)-But-2-ene-1,2,3-tricarboxylate. 2-Methylcitrate <=> (Z)-But-2-ene-1,2,3-tricarboxylate + H2O (R04424, EC 4.2.1.79). Catalysed by 2-methylcitrate dehydratase: Bsph_2970.
(4) (Z)-But-2-ene-1,2,3-tricarboxylate <=> (2S,3R)-3-Hydroxybutane-1,2,3-tricarboxylate. (2S,3R)-3-Hydroxybutane-1,2,3-tricarboxylate <=> (Z)-But-2-ene-1,2,3-tricarboxylate + H2O (R04425, EC 4.2.1.99). Catalysed by aconitate hydratase A / 2-methylisocitrate dehydratase: Bsph_3053.
(5) (2S,3R)-3-Hydroxybutane-1,2,3-tricarboxylate <=> Succinate. (2S,3R)-3-Hydroxybutane-1,2,3-tricarboxylate <=> Pyruvate + Succinate (R00409, EC 4.1.3.30). Catalysed by isocitrate/methylisocitrate lyase: Bsph_0633; methylisocitrate lyase: Bsph_2969.
(6) Succinate <=> Fumarate. Reaction R02164 (Bsph_4053, Bsph_4052, Bsph_4054), as in step 6 of module M00173.
(7) Fumarate <=> (S)-Malate. Reaction R01082 (Bsph_0300, Bsph_2397), as in step 5 of module M00173.
(8) (S)-Malate <=> Oxaloacetate. Reaction R00342 (Bsph_2109, Bsph_4120), as in step 4 of module M00173. Alternatively: (S)-Malate + Quinone <=> Oxaloacetate + Hydroquinone (R00361, EC 1.1.5.4). Catalysed by malate dehydrogenase (quinone): Bsph_4711.

Sulfur oxidation, tetrathionate intermediate (S4I) pathway, thiosulfate => sulfur + sulfate + thiosulfate (module M00984, partly present):
(1) Thiosulfate <=> Tetrathionate. 2 Thiosulfate + Decylubiquinone <=> Tetrathionate + Decylubiquinol (R07177, EC 1.8.5.2). Catalysed by thiosulfate dehydrogenase (quinone) large subunit: Bsph_1604. Alternatively: 2 Thiosulfate + 2 Ferricytochrome c <=> Tetrathionate + 2 Ferrocytochrome c (R00029, EC 1.8.2.2). Catalysed by thiosulfate dehydrogenase: Bsph_4408.
(2) Tetrathionate <=> Sulfur + Thiosulfate + Sulfate. Reaction R13400. No gene is listed for this step.

Further reactions:
- Acetyl-CoA <=> Malonyl-CoA. ATP + Acetyl-CoA + HCO3- <=> ADP + Orthophosphate + Malonyl-CoA (R00742, EC 6.4.1.2). Catalysed by acetyl-CoA carboxylase, biotin carboxylase subunit: Bsph_0899, Bsph_3536; acetyl-CoA carboxylase carboxyl transferase subunit alpha: Bsph_2923, Bsph_4131; acetyl-CoA carboxylase carboxyl transferase subunit beta: accD (Bsph_2924), Bsph_4132; acetyl-CoA carboxylase biotin carboxyl carrier protein: Bsph_0900, Bsph_3537.
- Propenoyl-CoA <=> Propanoyl-CoA. Propanoyl-CoA + NADP+ <=> Propenoyl-CoA + NADPH + H+ (R00919, EC 1.3.1.-). Catalysed by acrylyl-CoA reductase (NADPH): Bsph_1851.
- Propanoyl-CoA <=> (S)-Methylmalonyl-CoA. ATP + Propanoyl-CoA + HCO3- <=> ADP + Orthophosphate + (S)-Methylmalonyl-CoA (R01859, EC 6.4.1.3). Catalysed by propionyl-CoA carboxylase beta subunit: Bsph_3485.
- (S)-Methylmalonyl-CoA <=> (R)-Methylmalonyl-CoA. (R)-Methylmalonyl-CoA <=> (S)-Methylmalonyl-CoA (R02765, EC 5.1.99.1). Catalysed by methylmalonyl-CoA/ethylmalonyl-CoA epimerase: Bsph_3486.
- (R)-Methylmalonyl-CoA <=> Succinyl-CoA (R00833, EC 5.4.99.2). Catalysed by methylmalonyl-CoA mutase: Bsph_3490, Bsph_3491.
- Crotonoyl-CoA <=> (S)-3-Hydroxybutanoyl-CoA. (S)-3-Hydroxybutanoyl-CoA <=> Crotonoyl-CoA + H2O (R03026, EC 4.2.1.17). Catalysed by enoyl-CoA hydratase: Bsph_2967, Bsph_4062.
- (S)-3-Hydroxybutanoyl-CoA <=> Acetoacetyl-CoA. (S)-3-Hydroxybutanoyl-CoA + NAD+ <=> Acetoacetyl-CoA + NADH + H+ (R01975, EC 1.1.1.35). Catalysed by 3-hydroxyacyl-CoA dehydrogenase: Bsph_0533.
- Acetoacetyl-CoA <=> Acetyl-CoA. 2 Acetyl-CoA <=> CoA + Acetoacetyl-CoA (R00238, EC 2.3.1.16, 2.3.1.9). Catalysed by acetyl-CoA C-acetyltransferase: Bsph_0971, Bsph_1701; acetyl-CoA acyltransferase: Bsph_0534, Bsph_1954.
- Catechol <=> 2-Hydroxymuconate semialdehyde. Catechol + Oxygen <=> 2-Hydroxymuconate semialdehyde (R00816, EC 1.13.11.2). Catalysed by catechol 2,3-dioxygenase: Bsph_0359.
- 2-Hydroxymuconate <=> gamma-Oxalocrotonate (R03966, EC 5.3.2.6). Catalysed by 4-oxalocrotonate tautomerase: Bsph_0954.
- Acetaldehyde <=> Acetyl-CoA. Acetaldehyde + CoA + NAD+ <=> Acetyl-CoA + NADH + H+ (R00228, EC 1.2.1.10). Catalysed by acetaldehyde dehydrogenase (acetylating): Bsph_2103.
- 4-Methylcatechol <=> 2-Hydroxy-5-methyl-cis,cis-muconic semialdehyde. 4-Methylcatechol + Oxygen <=> 2-Hydroxy-5-methyl-cis,cis-muconic semialdehyde (R05295, EC 1.13.11.2). Catalysed by catechol 2,3-dioxygenase: Bsph_0359.
- 2-Hydroxy-5-methyl-cis,cis-muconate <=> 2-Oxo-5-methyl-cis-muconate (R05389, EC 5.3.2.6). Catalysed by 4-oxalocrotonate tautomerase: Bsph_0954.
- (2S)-Ethylmalonyl-CoA <=> (2R)-Ethylmalonyl-CoA (R09979, EC 5.1.99.1). Catalysed by methylmalonyl-CoA/ethylmalonyl-CoA epimerase: Bsph_3486.
- Oxaloacetate + Acetyl-CoA <=> Citrate. Citrate + CoA <=> Acetyl-CoA + H2O + Oxaloacetate (R00351, EC 2.3.3.1). Catalysed by citrate synthase: Bsph_2971.
- Isocitrate <=> Oxalosuccinate. Isocitrate + NADP+ <=> Oxalosuccinate + NADPH + H+ (R01899, EC 1.1.1.42). Catalysed by isocitrate dehydrogenase: Bsph_4121.
- Oxalosuccinate <=> 2-Oxoglutarate. Oxalosuccinate <=> 2-Oxoglutarate + CO2 (R00268, EC 1.1.1.42). Catalysed by isocitrate dehydrogenase: Bsph_4121.
- 2-Oxoglutarate <=> L-Glutamate. L-Glutamate + NADP+ + H2O <=> 2-Oxoglutarate + Ammonia + NADPH + H+ (R00248, EC 1.4.1.4). Catalysed by glutamate dehydrogenase (NADP+): Bsph_2152.
- L-Lysine <=> D-Lysine (R00460, EC 5.1.1.10). Catalysed by amino-acid racemase: Bsph_2278.
- Glycine <=> L-Serine. 5,10-Methylenetetrahydrofolate + Glycine + H2O <=> Tetrahydrofolate + L-Serine (R00945, EC 2.1.2.1). Catalysed by glycine hydroxymethyltransferase: Bsph_1005.
- Hydroxypyruvate <=> D-Glycerate. D-Glycerate + NAD+ <=> Hydroxypyruvate + NADH + H+ (R01388, EC 1.1.1.26). Catalysed by glyoxylate reductase: Bsph_0853.
- D-Glycerate <=> 2-Phospho-D-glycerate. D-Glycerate + ATP <=> 2-Phospho-D-glycerate + ADP (R08572, EC 2.7.1.165). Catalysed by glycerate 2-kinase: Bsph_0381.
- 2-Phospho-D-glycerate <=> Phosphoenolpyruvate. 2-Phospho-D-glycerate <=> Phosphoenolpyruvate + H2O (R00658, EC 4.2.1.11). Catalysed by enolase 1/2/3: Bsph_0468.
- 2-(1,2-Epoxy-1,2-dihydrophenyl)acetyl-CoA <=> 2-Oxepin-2(3H)-ylideneacetyl-CoA (R09837, EC 5.3.3.18). Catalysed by 2-(1,2-epoxy-1,2-dihydrophenyl)acetyl-CoA isomerase: Bsph_0389.
- 3-Oxo-5,6-dehydrosuberyl-CoA <=> 5-Carboxy-2-pentenoyl-CoA. 3-Oxo-5,6-dehydrosuberyl-CoA + CoA <=> 5-Carboxy-2-pentenoyl-CoA + Acetyl-CoA (R09839, EC 2.3.1.223). Catalysed by 2-(1,2-epoxy-1,2-dihydrophenyl)acetyl-CoA isomerase: Bsph_0389.
- (3S)-3-Hydroxyadipyl-CoA <=> 3-Oxoadipyl-CoA. (3S)-3-Hydroxyadipyl-CoA + NAD+ <=> 3-Oxoadipyl-CoA + NADH + H+ (R06941, EC 1.1.1.157). Catalysed by 3-hydroxybutyryl-CoA dehydrogenase: Bsph_0516, Bsph_0972.
- 3-Oxoadipyl-CoA <=> Succinyl-CoA. Succinyl-CoA + Acetyl-CoA <=> CoA + 3-Oxoadipyl-CoA (R00829, EC 2.3.1.16). Catalysed by acetyl-CoA acyltransferase: Bsph_0534, Bsph_1954.
- Acetyl phosphate <=> Acetyl-CoA. Acetyl-CoA + Orthophosphate <=> CoA + Acetyl phosphate (R00230, EC 2.3.1.8). Catalysed by putative phosphotransacetylase: Bsph_2105, Bsph_2106.
- Acetate <=> Acetyl-CoA. ATP + Acetate + CoA <=> AMP + Diphosphate + Acetyl-CoA (R00235, EC 6.2.1.1). Catalysed by acetyl-CoA synthetase: acsA (Bsph_4146), Bsph_4196, Bsph_4572.
- Formate + Tetrahydrofolate <=> 10-Formyltetrahydrofolate. Tetrahydrofolate + Formate + ATP <=> ADP + Orthophosphate + 10-Formyltetrahydrofolate (R00943, EC 6.3.4.3). Catalysed by formate--tetrahydrofolate ligase: Bsph_2203.
- 10-Formyltetrahydrofolate <=> 5,10-Methenyltetrahydrofolate. 5,10-Methenyltetrahydrofolate + H2O <=> 10-Formyltetrahydrofolate + H+ (R01655, EC 3.5.4.9). Catalysed by methylenetetrahydrofolate dehydrogenase (NADP+) / methenyltetrahydrofolate cyclohydrolase: folD (Bsph_3514).
- 5,10-Methenyltetrahydrofolate <=> 5,10-Methylenetetrahydrofolate. 5,10-Methylenetetrahydrofolate + NADP+ <=> 5,10-Methenyltetrahydrofolate + NADPH (R01220, EC 1.5.1.5). Catalysed by methylenetetrahydrofolate dehydrogenase (NADP+) / methenyltetrahydrofolate cyclohydrolase: folD.
- 5,10-Methylenetetrahydrofolate <=> 5-Methyltetrahydrofolate. 5-Methyltetrahydrofolate + NAD+ <=> 5,10-Methylenetetrahydrofolate + NADH + H+ (R07168, EC 1.5.1.54). Catalysed by methionine synthase / methylenetetrahydrofolate reductase (NADH): Bsph_0175.
- (2R)-3-Sulfolactate <=> 3-Sulfopyruvate. (2R)-3-Sulfolactate + NAD+ <=> 3-Sulfopyruvate + NADH + H+ (R07136, EC 1.1.1.37). Catalysed by malate dehydrogenase: Bsph_2109, Bsph_4120.
- L-Aspartate <=> 4-Phospho-L-aspartate. ATP + L-Aspartate <=> ADP + 4-Phospho-L-aspartate (R00480, EC 2.7.2.4). Catalysed by aspartate kinase: Bsph_2439, Bsph_4056.
- 4-Phospho-L-aspartate <=> L-Aspartate 4-semialdehyde. L-Aspartate 4-semialdehyde + Orthophosphate + NADP+ <=> 4-Phospho-L-aspartate + NADPH + H+ (R02291, EC 1.2.1.11). Catalysed by aspartate-semialdehyde dehydrogenase: Bsph_1612.
- Ascorbate <=> L-Ascorbate 6-phosphate. Protein N(pi)-phospho-L-histidine + Ascorbate <=> Protein histidine + L-Ascorbate 6-phosphate (R07671, EC 2.7.1.194). Catalysed by ascorbate PTS system EIIA or EIIAB component: Bsph_1872; ascorbate PTS system EIIB component: Bsph_1871; ascorbate PTS system EIIC component: Bsph_1870.
- 3-Oxopropanoate <=> Acetyl-CoA. 3-Oxopropanoate + CoA + NAD+ <=> Acetyl-CoA + CO2 + NADH + H+ (R00705, EC 1.2.1.18, 1.2.1.27). Catalysed by malonate-semialdehyde dehydrogenase (acetylating) / methylmalonate-semialdehyde dehydrogenase: mmsA-1 (Bsph_0921), mmsA (Bsph_1308), Bsph_2004.
- 3-Oxopropanoate <=> Acetyl-CoA. 3-Oxopropanoate + CoA + NADP+ <=> Acetyl-CoA + CO2 + NADPH + H+ (R00706, EC 1.2.1.18). Catalysed by malonate-semialdehyde dehydrogenase (acetylating) / methylmalonate-semialdehyde dehydrogenase: mmsA-1, mmsA, Bsph_2004.
- Oxaloacetate <=> Phosphoenolpyruvate. ATP + Oxaloacetate <=> ADP + Phosphoenolpyruvate + CO2 (R00341, EC 4.1.1.49). Catalysed by phosphoenolpyruvate carboxykinase (ATP): Bsph_4252.
